One subsystem of AGORA2 Lactobacillus casei W56, a genome-scale metabolic model of Lactobacillus casei W56, version 2.01: 12 reactions and 20 genes.
Reactions are grouped by the subsystem they have in other AGORA2 strains.

- N-acetyl-D-glucosamine 6-phosphate(2-) <=> N-Acetyl-D-glucosamine 1-phosphate in the cytoplasm. Phosphoacetylglucosamine Mutase (EC 5.4.2.3), encoded by WP_003577427.1 or BN194_RS01365 or WP_012491923.1 or BN194_RS12385. MetaNetX MNXR95250.
- N-Acetyl-D-glucosamine 1-phosphate + H+ + UTP => Diphosphate + UDP-N-acetyl-alpha-D-glucosamine(2-) in the cytoplasm. UDP-N-Acetylglucosamine Diphosphorylase (EC 2.7.7.23), encoded by 1215914.3.2820_5_4.peg. MetaNetX MNXR105033.
- UDP-N-acetyl-alpha-D-glucosamine(2-) <=> UDP-N-acetyl-D-mannosamine in the cytoplasm. UDP-N-acetylglucosamine 2-epimerase (EC 5.1.3.14), no gene assigned. MetaNetX MNXR55976.
- UDP-N-acetyl-D-mannosamine + Undecaprenyl diphospho N-acetyl-glucosamine <=> N-Acetyl-beta-D-mannosaminyl-1,4-N-acetyl-D- glucosaminyldiphosphoundecaprenol + H+ + UDP in the cytoplasm. beta-1,4-N-acetylmannosaminyltransferase (EC 2.4.1.187), no gene assigned. MetaNetX MNXR71097.
- UDP-N-acetyl-alpha-D-glucosamine(2-) <=> UDP-N-acetyl-D-galactosamine(2-) in the cytoplasm. UDP-N-Acetylglucosamine 4-Epimerase (EC 5.1.3.7), encoded by BN194_RS03610 or BN194_RS10705 or WP_003563715.1. MetaNetX MNXR55978.
- Phosphoenolpyruvate + UDP-N-acetyl-alpha-D-glucosamine(2-) <=> phosphate + UDP-N-acetyl-3-O-(1-carboxyvinyl)-D-glucosamine in the cytoplasm. UDP-N-acetylglucosamine 1-carboxyvinyltransferase (EC 2.5.1.7), encoded by WP_012492009.1 or BN194_RS13410. MetaNetX MNXR55980.
- N-acetyl-D-glucosamine 6-phosphate(2-) + H2O => Acetate + D-Glucosamine 6-phosphate in the cytoplasm. N-Acetylglucosamine-6-Phosphate Deacetylase (EC 3.5.1.25), encoded by WP_003575514.1 or WP_003573361.1 or BN194_RS01445 or BN194_RS09945. Rhea 22939; KEGG R02059; MetaNetX MNXR95528.
- D-Glucosamine 6-phosphate + H2O => D-Fructose 6-phosphate + Ammonium in the cytoplasm. Glucosamine-6-Phosphate Deaminase (EC 3.5.99.6), encoded by WP_003571992.1 or BN194_RS15230. Rhea 12175; KEGG R00765; MetaNetX MNXR99905.
- D-Fructose 6-phosphate + L-glutamine => D-Glucosamine 6-phosphate + L-glutamate in the cytoplasm. Glutamine-Fructose-6-Phosphate Transaminase (EC 2.6.1.16), encoded by 1215914.3.1189.peg. MetaNetX MNXR100107.
- N,N-diacetylchitobiose + H2O <=> 2 N-acetyl-D-glucosamine in the cytoplasm. Hexosaminidase (EC 3.2.1.52), encoded by BN194_RS01425. MetaNetX MNXR5635.
- N-acetyl-D-mannosamine + ATP => N-acetyl-D-mannosamine 6-phosphate(2-) + ADP + H+ in the cytoplasm. N-Acetyl-D-Mannosamine Kinase (EC 2.7.1.60), encoded by WP_012492065.1 or BN194_RS13895. Rhea 25256; KEGG R02705; MetaNetX MNXR95805.
- UDP-glucosamine <=> UDP-galactosamine in the cytoplasm. UDPglucosamine 4-epimerase, encoded by BN194_RS10705 or WP_003563715.1 or BN194_RS03610.

Subsystem: Aminosugar metabolism